Exchange and demand reactions in Eubacterium sp. CAG:86
Subsystem of 1262895.0 (lanl/friendlyNets), a genome-scale metabolic model of Eubacterium sp. CAG:86. It holds 75 reactions.

Boundary reactions, extracellular space, both ways: Pb; Salicin; L-Proline; Na+; Cd2+; Cbl; GLUM; D-Fructose; H2O; L-Glutamate; H+; Ca2+; Cu2+; D-Mannitol; chromate; NH3; L-Arginine; Ornithine; Maltose; K+; Phosphate; Sucrose; Melibiose; Dulcose; Spermidine; N-Acetyl-D-glucosamine; Gly-Cys; Ursin; Putrescine; XAN; Riboflavin; Sorbitol; Vitamin B12r; D-Mannose; Fe2+; Formate; Sulfate; fe3; Co2+; Hg2+; D-Glucose; TRHL; Mg; H2S2O3; BIOT; Vitamin B12; Uracil; Calomide; O2; CO2; Enterobactin; Fe-enterochlin.
Boundary reactions, cytosol, leaves the system: Biomass; glycogen(n-1); S-Adenosyl-4-methylthio-2-oxobutanoate.
Boundary reactions, extracellular space, enters the system: L-Lysine; NADP; Thiamin; Mn2+; Ciliatine; Folate; L-Tryptophan; GSH; meso-2,6-Diaminopimelate; TTP; Zn2+; 8-Amino-7-oxononanoate; Heme; Dephospho-CoA; Cl-; L-Isoleucine; S-Adenosyl-L-methionine; 1,2-Diacyl-sn-glycerol dioctadecanoyl; Ala-Ala.
Boundary reactions, extracellular space, leaves the system: 7-8-Diaminononanoate.